Pathway: Valine, leucine and isoleucine biosynthesis - Francisella tularensis subsp. mediasiatica FSC147
KEGG pathway ftm00290
Organism: Francisella tularensis subsp. mediasiatica FSC147 (Prokaryotes > Bacteria > other Gammaproteobacteria > Francisella)
Genes are placed on KEGG's reference pathway by orthology. The organism may not use every step.
Class: Metabolism > Amino acid metabolism

## Reactions
Pyruvate => (S)-2-Acetolactate. (S)-2-Acetolactate + CO2 <=> 2 Pyruvate (R00226, EC 2.2.1.6). Catalysed by acetolactate synthase I/III small subunit: ilvN (FTM_1216).
(R)-2,3-Dihydroxy-3-methylbutanoate => 3-Methyl-2-oxobutanoic acid. (R)-2,3-Dihydroxy-3-methylbutanoate <=> 3-Methyl-2-oxobutanoic acid + H2O (R04441, EC 4.2.1.9). Catalysed by dihydroxy-acid dehydratase: ilvD (FTM_1218).
2-Oxobutanoate => (S)-2-Aceto-2-hydroxybutanoate. Pyruvate + 2-Oxobutanoate <=> (S)-2-Aceto-2-hydroxybutanoate + CO2 (R08648, EC 2.2.1.6). Catalysed by acetolactate synthase I/III small subunit: ilvN.
(R)-2,3-Dihydroxy-3-methylpentanoate => (S)-3-Methyl-2-oxopentanoic acid. (R)-2,3-Dihydroxy-3-methylpentanoate <=> (S)-3-Methyl-2-oxopentanoic acid + H2O (R05070, EC 4.2.1.9). Catalysed by dihydroxy-acid dehydratase: ilvD.
